modelSCE_Humantransferin (edkerk/pcSecYeastSpecies): Reactions with no subsystem (part 2 of 128)
Organism: Saccharomyces cerevisiae S288C
21260 reactions and 874 genes.

- ATP + pyridoxamine -> H+ + ADP + pyridoxamine 5'-phosphate in the cytoplasm. pyridoxamine kinase, no gene assigned.
- H2O + oxygen + pyridoxamine 5'-phosphate -> ammonium + hydrogen peroxide + pyridoxal 5'-phosphate in the cytoplasm. pyridoxamine 5'-phosphate oxidase, encoded by PDX3.
- hydrogen peroxide + pyridoxal 5'-phosphate -> oxygen + pyridoxine 5'-phosphate in the cytoplasm. pyridoxine 5'-phosphate oxidase, encoded by PDX3.
- oxygen + pyridoxine 5'-phosphate -> hydrogen peroxide + pyridoxal 5'-phosphate in the cytoplasm. pyridoxine 5'-phosphate oxidase, encoded by PDX3.
- H+ + 3 H2O + phosphate + L-glutamate + pyridoxal 5'-phosphate -> L-glutamine + glyceraldehyde 3-phosphate + aldehydo-D-ribose 5-phosphate in the cytoplasm. D-ribose 5-phosphate,D-glyceraldehyde 3-phosphate pyridoxal 5-phosphate-lyase (glutamine-hydrolyzing), encoded by SNO3. Closed in the default model.
- NAD + phosphate + glyceraldehyde 3-phosphate -> H+ + NADH + 1,3-bisphospho-D-glycerate in the cytoplasm. glyceraldehyde-3-phosphate dehydrogenase, encoded by TDH3.
- 1,3-bisphospho-D-glycerate -> H+ + 2,3-bisphospho-D-glyceric acid in the cytoplasm. diphosphoglyceromutase, encoded by GPM1.
- H+ + 2,3-bisphospho-D-glyceric acid -> 1,3-bisphospho-D-glycerate in the cytoplasm. diphosphoglyceromutase, encoded by GPM1.
- H+ + NADH + 1,3-bisphospho-D-glycerate -> NAD + phosphate + glyceraldehyde 3-phosphate in the cytoplasm. glyceraldehyde-3-phosphate dehydrogenase, encoded by TDH3.
- NAD + phosphate + glyceraldehyde 3-phosphate -> H+ + NADH + 1,3-bisphospho-D-glycerate in the cytoplasm. glyceraldehyde-3-phosphate dehydrogenase, encoded by TDH1.
- H+ + NADH + 1,3-bisphospho-D-glycerate -> NAD + phosphate + glyceraldehyde 3-phosphate in the cytoplasm. glyceraldehyde-3-phosphate dehydrogenase, encoded by TDH1.
- NAD + phosphate + glyceraldehyde 3-phosphate -> H+ + NADH + 1,3-bisphospho-D-glycerate in the cytoplasm. glyceraldehyde-3-phosphate dehydrogenase, encoded by TDH2.
- H+ + NADH + 1,3-bisphospho-D-glycerate -> NAD + phosphate + glyceraldehyde 3-phosphate in the cytoplasm. glyceraldehyde-3-phosphate dehydrogenase, encoded by TDH2.
- glyceraldehyde 3-phosphate + sedoheptulose 7-phosphate -> D-erythrose 4-phosphate + D-fructose 6-phosphate in the cytoplasm. transaldolase, encoded by NQM1.
- H2O + D-erythrose 4-phosphate + phosphoenolpyruvate -> phosphate + 7-phospho-2-dehydro-3-deoxy-D-arabino-heptonic acid in the cytoplasm. 3-deoxy-D-arabino-heptulosonate 7-phosphate synthetase, encoded by ARO4.
- 7-phospho-2-dehydro-3-deoxy-D-arabino-heptonic acid -> phosphate + 3-dehydroquinate in the cytoplasm. 3-dehydroquinate synthase, encoded by ARO1.
- 3-dehydroquinate -> H2O + 3-dehydroshikimate in the cytoplasm. 3-dehydroquinate dehydratase, encoded by ARO1.
- H+ + NADPH + 3-dehydroshikimate -> NADP(+) + shikimate in the cytoplasm. shikimate dehydrogenase, encoded by ARO1.
- H+ + NADPH + L-xylulose <-> NADP(+) + xylitol in the cytoplasm. Xylitol:NADP+ 4-oxidoreductase (L-xylulose-forming), no gene assigned.
- NADP(+) + coenzyme A + 3-oxopropanoate -> NADPH + acetyl-CoA + carbon dioxide in the cytoplasm. 3-Oxopropanoate:NADP+ oxidoreductase (decarboxylating, CoA-acetylating), no gene assigned.
- acetyl-CoA + isoamylol -> coenzyme A + isoamyl acetate in the cytoplasm. alcohol acetyltransferase (isoamyl alcohol), encoded by ATF1.
- acetyl-CoA + isobutanol -> coenzyme A + isobutyl acetate in the cytoplasm. alcohol acetyltransferase (isobutyl alcohol), encoded by ATF2.
- H2O + isobutyl acetate -> H+ + acetate + isobutanol in the cytoplasm. isobutyl acetate-hydrolyzing esterase, encoded by IAH1.
- acetyl-CoA + isobutanol -> coenzyme A + isobutyl acetate in the cytoplasm. alcohol acetyltransferase (isobutyl alcohol), encoded by ATF1.
- acetyl-CoA + 2-phenylethanol -> coenzyme A + phenethyl acetate in the cytoplasm. alcohol acetyltransferase (phenylethanol alcohol), encoded by ATF2.
- acetyl-CoA + 2-phenylethanol -> coenzyme A + phenethyl acetate in the cytoplasm. alcohol acetyltransferase (phenylethanol alcohol), encoded by ATF1.
- acetyl-CoA + (R)-carnitine -> coenzyme A + O-acetylcarnitine in the cytoplasm. carnitine O-acetyltransferase, encoded by YAT1.
- acetyl-CoA + (R)-carnitine -> coenzyme A + O-acetylcarnitine in the cytoplasm. carnitine O-acetyltransferase, encoded by YAT2.
- acetyl-CoA + L-homoserine -> coenzyme A + O-acetyl-L-homoserine in the cytoplasm. homoserine O-trans-acetylase, encoded by MET2.
- O-acetyl-L-homoserine + methanethiol -> H+ + L-methionine + acetate in the cytoplasm. O-acetylhomoserine (thiol)-lyase, encoded by MET17.
- O-acetyl-L-homoserine + hydrogen sulfide -> H+ + L-homocysteine + acetate in the cytoplasm. O-acetylhomoserine (thiol)-lyase, encoded by MET17.
- L-homocysteine + succinate -> hydrogen sulfide + O-succinyl-L-homoserine in the cytoplasm. O4-succinyl-L-homoserine:hydrogen sulfide S-(3-amino-3-carboxypropyl)transferase; O-succinyl-L-homoserine succinate-lyase (adding hydrogen sulfide), encoded by STR2.
- hydrogen sulfide + O-acetyl-L-serine -> H+ + acetate + L-cysteine in the cytoplasm. cysteine synthase, encoded by MET17.
- ATP + L-cysteine + tRNA(Cys) -> AMP + diphosphate + Cys-tRNA(Cys) in the cytoplasm. cysteinyl-tRNA synthetase, encoded by CRS1.
- 1042 H2O + 521 ATP + 521 GTP + 15 Ala-tRNA(Ala) + 4 Arg-tRNA(Arg) + 14 Asn-tRNA(Asn) + 4 Asp-tRNA(Asp) + Cys-tRNA(Cys) + 5 Gln-tRNA(Gln) + 4 Glu-tRNA(Glu) + 17 Gly-tRNA(Gly) + 4 His-tRNA(His) + 34 Ile-tRNA(Ile) + 46 Leu-tRNA(Leu) + 5 Lys-tRNA(Lys) + 12 Met-tRNA(Met) + 22 Phe-tRNA(Phe) + 8 Pro-tRNA(Pro) + 18 Ser-tRNA(Ser) + 18 Thr-tRNA(Thr) + 5 Trp-tRNA(Trp) + 11 Tyr-tRNA(Tyr) + 13 Val-tRNA(Val) -> 1042 H+ + 1042 phosphate + 521 ADP + 521 GDP + 15 tRNA(Ala) + 4 tRNA(Arg) + 14 tRNA(Asn) + 4 tRNA(Asp) + tRNA(Cys) + 5 tRNA(Gln) + 4 tRNA(Glu) + 17 tRNA(Gly) + 4 tRNA(His) + 34 tRNA(Ile) + 46 tRNA(Leu) + 5 tRNA(Lys) + 12 tRNA(Met) + 22 tRNA(Phe) + 8 tRNA(Pro) + 18 tRNA(Ser) + 18 tRNA(Thr) + 5 tRNA(Trp) + 11 tRNA(Tyr) + 13 tRNA(Val) + Q0085_peptide in the cytoplasm. r_Q0085_peptide_translation, no gene assigned.
- ATP + L-arginine + tRNA(Arg) -> AMP + diphosphate + Arg-tRNA(Arg) in the cytoplasm. arginyl-tRNA synthetase, encoded by YDR341C.
- Arg-tRNA(Arg) + Protein -> H+ + tRNA(Arg) + L-Arginyl-protein in the cytoplasm. L-arginyl-tRNA(Arg):protein arginyltransferase, encoded by ATE1.
- H+ + tRNA(Arg) + L-Arginyl-protein -> Arg-tRNA(Arg) + Protein in the cytoplasm. L-arginyl-tRNA(Arg):protein arginyltransferase, encoded by ATE1.
- 198 H2O + 99 ATP + 99 GTP + 2 Arg-tRNA(Arg) + Asn-tRNA(Asn) + 3 Gln-tRNA(Gln) + Gly-tRNA(Gly) + 4 Ile-tRNA(Ile) + 12 Leu-tRNA(Leu) + Lys-tRNA(Lys) + 5 Met-tRNA(Met) + 7 Phe-tRNA(Phe) + 3 Pro-tRNA(Pro) + 3 Ser-tRNA(Ser) + 2 Thr-tRNA(Thr) + 3 Tyr-tRNA(Tyr) + 2 Val-tRNA(Val) -> 198 H+ + 198 phosphate + 99 ADP + 99 GDP + 2 tRNA(Arg) + tRNA(Asn) + 3 tRNA(Gln) + tRNA(Gly) + 4 tRNA(Ile) + 12 tRNA(Leu) + tRNA(Lys) + 5 tRNA(Met) + 7 tRNA(Phe) + 3 tRNA(Pro) + 3 tRNA(Ser) + 2 tRNA(Thr) + 3 tRNA(Tyr) + 2 tRNA(Val) + Q0080_peptide in the cytoplasm. r_Q0080_peptide_translation, no gene assigned.
- ATP + L-asparagine + tRNA(Asn) -> AMP + diphosphate + Asn-tRNA(Asn) in the cytoplasm. Asparaginyl-tRNA synthetase, encoded by DED81.
- 1546 H2O + 773 ATP + 773 GTP + 22 Ala-tRNA(Ala) + 11 Arg-tRNA(Arg) + 20 Asn-tRNA(Asn) + 8 Asp-tRNA(Asp) + 4 Cys-tRNA(Cys) + 6 Gln-tRNA(Gln) + 5 Glu-tRNA(Glu) + 25 Gly-tRNA(Gly) + 13 His-tRNA(His) + 40 Ile-tRNA(Ile) + 43 Leu-tRNA(Leu) + 7 Lys-tRNA(Lys) + 18 Met-tRNA(Met) + 36 Phe-tRNA(Phe) + 19 Pro-tRNA(Pro) + 28 Ser-tRNA(Ser) + 16 Thr-tRNA(Thr) + 7 Trp-tRNA(Trp) + 21 Tyr-tRNA(Tyr) + 37 Val-tRNA(Val) -> 1546 H+ + 1546 phosphate + 773 ADP + 773 GDP + 22 tRNA(Ala) + 11 tRNA(Arg) + 20 tRNA(Asn) + 8 tRNA(Asp) + 4 tRNA(Cys) + 6 tRNA(Gln) + 5 tRNA(Glu) + 25 tRNA(Gly) + 13 tRNA(His) + 40 tRNA(Ile) + 43 tRNA(Leu) + 7 tRNA(Lys) + 18 tRNA(Met) + 36 tRNA(Phe) + 19 tRNA(Pro) + 28 tRNA(Ser) + 16 tRNA(Thr) + 7 tRNA(Trp) + 21 tRNA(Tyr) + 37 tRNA(Val) + Q0105_peptide in the cytoplasm. r_Q0105_peptide_translation, no gene assigned.
- ATP + L-aspartate + tRNA(Asp) -> AMP + diphosphate + Asp-tRNA(Asp) in the cytoplasm. Aspartyl-tRNA synthetase, encoded by DPS1.
- 310 H2O + 155 ATP + 155 GTP + 10 Ala-tRNA(Ala) + Arg-tRNA(Arg) + 2 Asn-tRNA(Asn) + Asp-tRNA(Asp) + Cys-tRNA(Cys) + Gln-tRNA(Gln) + Glu-tRNA(Glu) + 10 Gly-tRNA(Gly) + 9 Ile-tRNA(Ile) + 12 Leu-tRNA(Leu) + 2 Lys-tRNA(Lys) + 4 Met-tRNA(Met) + 6 Phe-tRNA(Phe) + 2 Pro-tRNA(Pro) + 5 Ser-tRNA(Ser) + 3 Thr-tRNA(Thr) + Tyr-tRNA(Tyr) + 6 Val-tRNA(Val) -> 310 H+ + 310 phosphate + 155 ADP + 155 GDP + 10 tRNA(Ala) + tRNA(Arg) + 2 tRNA(Asn) + tRNA(Asp) + tRNA(Cys) + tRNA(Gln) + tRNA(Glu) + 10 tRNA(Gly) + 9 tRNA(Ile) + 12 tRNA(Leu) + 2 tRNA(Lys) + 4 tRNA(Met) + 6 tRNA(Phe) + 2 tRNA(Pro) + 5 tRNA(Ser) + 3 tRNA(Thr) + tRNA(Tyr) + 6 tRNA(Val) + Q0130_peptide in the cytoplasm. r_Q0130_peptide_translation, no gene assigned.
- L-glutamine + ATP + tRNA(Gln) -> AMP + diphosphate + Gln-tRNA(Gln) in the cytoplasm. glutaminyl-tRNA synthetase, encoded by GLN4.
- 1010 H2O + 505 ATP + 505 GTP + 15 Ala-tRNA(Ala) + 5 Arg-tRNA(Arg) + 8 Asn-tRNA(Asn) + 14 Asp-tRNA(Asp) + 4 Cys-tRNA(Cys) + 9 Gln-tRNA(Gln) + 16 Glu-tRNA(Glu) + 12 Gly-tRNA(Gly) + 5 His-tRNA(His) + 26 Ile-tRNA(Ile) + 29 Leu-tRNA(Leu) + 8 Lys-tRNA(Lys) + 9 Met-tRNA(Met) + 12 Phe-tRNA(Phe) + 13 Pro-tRNA(Pro) + 13 Ser-tRNA(Ser) + 16 Thr-tRNA(Thr) + 5 Trp-tRNA(Trp) + 14 Tyr-tRNA(Tyr) + 19 Val-tRNA(Val) -> 1010 H+ + 1010 phosphate + 505 ADP + 505 GDP + 15 tRNA(Ala) + 5 tRNA(Arg) + 8 tRNA(Asn) + 14 tRNA(Asp) + 4 tRNA(Cys) + 9 tRNA(Gln) + 16 tRNA(Glu) + 12 tRNA(Gly) + 5 tRNA(His) + 26 tRNA(Ile) + 29 tRNA(Leu) + 8 tRNA(Lys) + 9 tRNA(Met) + 12 tRNA(Phe) + 13 tRNA(Pro) + 13 tRNA(Ser) + 16 tRNA(Thr) + 5 tRNA(Trp) + 14 tRNA(Tyr) + 19 tRNA(Val) + Q0250_peptide in the cytoplasm. r_Q0250_peptide_translation, no gene assigned.
- L-glutamate + ATP + tRNA(Glu) -> AMP + diphosphate + Glu-tRNA(Glu) in the cytoplasm. glutamyl-tRNA synthetase, encoded by GUS1.
- 1082 H2O + 541 ATP + 541 GTP + 22 Ala-tRNA(Ala) + 7 Arg-tRNA(Arg) + 9 Asn-tRNA(Asn) + 5 Asp-tRNA(Asp) + 2 Cys-tRNA(Cys) + 4 Gln-tRNA(Gln) + 7 Glu-tRNA(Glu) + 19 Gly-tRNA(Gly) + 15 His-tRNA(His) + 18 Ile-tRNA(Ile) + 36 Leu-tRNA(Leu) + 2 Lys-tRNA(Lys) + 14 Met-tRNA(Met) + 16 Phe-tRNA(Phe) + 9 Pro-tRNA(Pro) + 16 Ser-tRNA(Ser) + 20 Thr-tRNA(Thr) + 9 Trp-tRNA(Trp) + 15 Tyr-tRNA(Tyr) + 25 Val-tRNA(Val) -> 1082 H+ + 1082 phosphate + 541 ADP + 541 GDP + 22 tRNA(Ala) + 7 tRNA(Arg) + 9 tRNA(Asn) + 5 tRNA(Asp) + 2 tRNA(Cys) + 4 tRNA(Gln) + 7 tRNA(Glu) + 19 tRNA(Gly) + 15 tRNA(His) + 18 tRNA(Ile) + 36 tRNA(Leu) + 2 tRNA(Lys) + 14 tRNA(Met) + 16 tRNA(Phe) + 9 tRNA(Pro) + 16 tRNA(Ser) + 20 tRNA(Thr) + 9 tRNA(Trp) + 15 tRNA(Tyr) + 25 tRNA(Val) + Q0275_peptide in the cytoplasm. r_Q0275_peptide_translation, no gene assigned.
- ATP + L-glycine + tRNA(Gly) -> AMP + diphosphate + Gly-tRNA(Gly) in the cytoplasm. glycyl-tRNA synthetase, encoded by GRS1.
- 1582 H2O + 791 ATP + 791 GTP + 41 Ala-tRNA(Ala) + 13 Arg-tRNA(Arg) + 22 Asn-tRNA(Asn) + 21 Asp-tRNA(Asp) + 15 Gln-tRNA(Gln) + 21 Glu-tRNA(Glu) + 28 Gly-tRNA(Gly) + 14 His-tRNA(His) + 24 Ile-tRNA(Ile) + 40 Leu-tRNA(Leu) + 22 Lys-tRNA(Lys) + 4 Met-tRNA(Met) + 14 Phe-tRNA(Phe) + 17 Pro-tRNA(Pro) + 29 Ser-tRNA(Ser) + 28 Thr-tRNA(Thr) + 2 Trp-tRNA(Trp) + 10 Tyr-tRNA(Tyr) + 30 Val-tRNA(Val) -> 1582 H+ + 1582 phosphate + 791 ADP + 791 GDP + 41 tRNA(Ala) + 13 tRNA(Arg) + 22 tRNA(Asn) + 21 tRNA(Asp) + 15 tRNA(Gln) + 21 tRNA(Glu) + 28 tRNA(Gly) + 14 tRNA(His) + 24 tRNA(Ile) + 40 tRNA(Leu) + 22 tRNA(Lys) + 4 tRNA(Met) + 14 tRNA(Phe) + 17 tRNA(Pro) + 29 tRNA(Ser) + 28 tRNA(Thr) + 2 tRNA(Trp) + 10 tRNA(Tyr) + 30 tRNA(Val) + YAL012W_peptide in the cytoplasm. r_YAL012W_peptide_translation, no gene assigned.
- YAL012W_peptide -> YAL012W_folding in the cytoplasm. YAL012W folding into c, no gene assigned.
- 4 YAL012W_folding -> r_0310_complex in the cytoplasm. r_0310_complex_formation, no gene assigned.
- 4 YAL012W_folding -> r_0815_3_fwd_complex in the cytoplasm. r_0815_3_fwd_complex_formation, no gene assigned.
- 4 YAL012W_folding -> r_0815_3_rvs_complex in the cytoplasm. r_0815_3_rvs_complex_formation, no gene assigned.
- YAL012W_folding -> YAL012W_misfolding in the cytoplasm. YAL012W Misfolding, no gene assigned.
- YAL012W_misfolding -> YAL012W_subunit in the cytoplasm. YAL012W Misfolding, no gene assigned.
- 512 H2O + 512 ATP + YAL012W_subunit -> 512 H+ + 512 phosphate + 21 L-glutamate + 4 L-methionine + 41 L-alanine + 15 L-glutamine + 512 ADP + 21 L-aspartate + 28 L-glycine + 13 L-arginine + 22 L-asparagine + 29 L-serine + 14 L-histidine + 24 L-isoleucine + 17 L-proline + 28 L-threonine + 2 L-tryptophan + 10 L-tyrosine + 40 L-leucine + 22 L-lysine + 14 L-phenylalanine + 30 L-valine in the cytoplasm. r_YAL012W_subunit_degradation, no gene assigned.
- L-alanine + pimeloyl-CoA -> 4 H+ + coenzyme A + carbon dioxide + 8-amino-7-oxononanoate in the cytoplasm. 8-amino-7-oxononanoate synthase, no gene assigned.
- L-alanine + glutathione -> L-cysteinylglycine + L-gamma-glutamyl-L-alanine in the cytoplasm. g-glutamyltransferase, encoded by ECM38.
- H2O + L-cysteinylglycine -> L-glycine + L-cysteine in the cytoplasm. L-cysteinylglycine dipeptidase, encoded by DUG1.
- L-glutamate + ATP + L-cysteine -> H+ + phosphate + ADP + L-gamma-glutamyl-L-cysteine in the cytoplasm. gamma-glutamylcysteine synthetase, encoded by GSH1.
- L-cysteine + O-succinyl-L-homoserine -> H+ + L-cystathionine + succinate in the cytoplasm. O-succinylhomoserine lyase (L-cysteine), encoded by HSU1.
- H2O + L-cystathionine -> ammonium + 2-oxobutanoate + L-cysteine in the cytoplasm. cystathionine g-lyase, encoded by CYS3.
- H+ + ammonium + 2-oxobutanoate + succinate -> H2O + O-succinyl-L-homoserine in the cytoplasm. O-Succinyl-L-homoserine succinate-lyase (deaminating; 2-oxobutanoate-forming), encoded by HSU1.
- L-cysteine + O-succinyl-L-homoserine -> H+ + L-cystathionine + succinate in the cytoplasm. O-succinylhomoserine lyase (L-cysteine), encoded by YML082W.
- H+ + L-cystathionine + succinate -> L-cysteine + O-succinyl-L-homoserine in the cytoplasm. O-succinylhomoserine lyase (L-cysteine), encoded by YML082W.
- L-cysteine + O-succinyl-L-homoserine -> H+ + L-cystathionine + succinate in the cytoplasm. O-succinylhomoserine lyase (L-cysteine), encoded by CYS3.
- H+ + L-cystathionine + succinate -> L-cysteine + O-succinyl-L-homoserine in the cytoplasm. O-succinylhomoserine lyase (L-cysteine), encoded by CYS3.
- H+ + L-glycine + L-cysteine + O-acetyl-L-homoserine + ribose-5-phosphate -> pyruvate + 3 H2O + ammonium + carbon dioxide + gamma-aminobutyrate + acetate + 4-methyl-5-(2-phosphonooxyethyl)thiazole in the cytoplasm. thiazole phosphate synthesis (ribose 5-phosphate), no gene assigned.
- H+ + 4-methyl-5-(2-phosphonooxyethyl)thiazole + 4-amino-2-methyl-5-diphosphomethylpyrimidine -> diphosphate + TMP in the cytoplasm. thiamine-phosphate diphosphorylase, encoded by THI6.
- H2O + TMP -> phosphate + thiamine in the cytoplasm. thiamin phosphatase, encoded by DIA3.
- ATP + thiamine -> H+ + AMP + TDP in the cytoplasm. thiamine diphosphokinase, encoded by THI80.
- ATP + TDP -> ADP + thiamine(1+) triphosphate(4-) in the cytoplasm. thiamine-diphosphate kinase, encoded by THI80.
- 0.00265 NAD + 0.00015 NADH + 0.00057 NADP(+) + 0.0027 NADPH + 0.00019 coenzyme A + 6.34e-05 THF + 1e-05 FAD + 0.00099 riboflavin + 1.2e-06 TDP + 1e-06 heme a -> cofactor in the cytoplasm. cofactor pseudoreaction, no gene assigned.
- H2O + thiamine -> H+ + 5-(2-hydroxyethyl)-4-methylthiazole + 4-amino-5-hydroxymethyl-2-methylpyrimidine in the cytoplasm. thiaminase, no gene assigned.
- ATP + 4-amino-5-hydroxymethyl-2-methylpyrimidine -> H+ + ADP + 4-amino-2-methyl-5-phosphomethylpyrimidine in the cytoplasm. hydroxymethylpyrimidine kinase (ATP), encoded by THI20.
- ATP + 4-amino-2-methyl-5-phosphomethylpyrimidine -> ADP + 4-amino-2-methyl-5-diphosphomethylpyrimidine in the cytoplasm. phosphomethylpyrimidine kinase, encoded by THI20.
- ATP + 4-amino-2-methyl-5-phosphomethylpyrimidine -> ADP + 4-amino-2-methyl-5-diphosphomethylpyrimidine in the cytoplasm. phosphomethylpyrimidine kinase, encoded by THI21.
- ATP + 4-amino-2-methyl-5-phosphomethylpyrimidine -> ADP + 4-amino-2-methyl-5-diphosphomethylpyrimidine in the cytoplasm. phosphomethylpyrimidine kinase, encoded by THI22.
- ATP + 4-amino-5-hydroxymethyl-2-methylpyrimidine -> H+ + ADP + 4-amino-2-methyl-5-phosphomethylpyrimidine in the cytoplasm. hydroxymethylpyrimidine kinase (ATP), encoded by THI21.
- ATP + 4-amino-5-hydroxymethyl-2-methylpyrimidine -> H+ + ADP + 4-amino-2-methyl-5-phosphomethylpyrimidine in the cytoplasm. hydroxymethylpyrimidine kinase (ATP), encoded by THI22.
- ATP + 5-(2-hydroxyethyl)-4-methylthiazole -> H+ + ADP + 4-methyl-5-(2-phosphonooxyethyl)thiazole in the cytoplasm. hydroxyethylthiazole kinase, encoded by THI6.
- ATP + TMP -> ADP + TDP in the cytoplasm. thiamine-phosphate kinase, no gene assigned.
- pyruvate + ATP + bicarbonate -> H+ + phosphate + ADP + oxaloacetate in the cytoplasm. pyruvate carboxylase, encoded by PYC2.
- H+ + NADH + oxaloacetate -> NAD + (S)-malate in the cytoplasm. malate dehydrogenase, cytoplasmic, encoded by MDH2.
- NAD + (S)-malate -> H+ + NADH + oxaloacetate in the cytoplasm. malate dehydrogenase, cytoplasmic, encoded by MDH2.
- ATP + oxaloacetate -> carbon dioxide + phosphoenolpyruvate + ADP in the cytoplasm. phosphoenolpyruvate carboxykinase, encoded by PCK1.
- H2O + D-erythrose 4-phosphate + phosphoenolpyruvate -> phosphate + 7-phospho-2-dehydro-3-deoxy-D-arabino-heptonic acid in the cytoplasm. 3-deoxy-D-arabino-heptulosonate 7-phosphate synthetase, encoded by ARO3.
- phosphoenolpyruvate + 3-phosphoshikimic acid -> phosphate + 5-O-(1-carboxyvinyl)-3-phosphoshikimic acid in the cytoplasm. 3-phosphoshikimate 1-carboxyvinyltransferase, encoded by ARO1.
- 5-O-(1-carboxyvinyl)-3-phosphoshikimic acid -> phosphate + chorismate in the cytoplasm. chorismate synthase, encoded by ARO2.
- chorismate + L-glutamine -> L-glutamate + 4-amino-4-deoxychorismate in the cytoplasm. 4-amino-4-deoxychorismate synthase, encoded by ABZ1.
- 4-amino-4-deoxychorismate -> pyruvate + H+ + 4-aminobenzoate in the cytoplasm. 4-aminobenzoate synthase, encoded by ABZ2.
- pyruvate + ATP + bicarbonate -> H+ + phosphate + ADP + oxaloacetate in the cytoplasm. pyruvate carboxylase, encoded by PYC1.
- H+ + oxaloacetate -> pyruvate + carbon dioxide in the cytoplasm. oxaloacetate carboxy-lyase (pyruvate-forming), encoded by YER010C.
- pyruvate + H+ -> carbon dioxide + acetaldehyde in the cytoplasm. pyruvate decarboxylase, encoded by PDC6.
- H+ + NADH + acetaldehyde -> NAD + ethanol in the cytoplasm. alcohol dehydrogenase, (acetaldehyde to ethanol), encoded by ADH1.
- NAD + ethanol -> H+ + NADH + acetaldehyde in the cytoplasm. alcohol dehydrogenase (ethanol to acetaldehyde), encoded by ADH2.
- NAD + H2O + acetaldehyde -> H+ + NADH + acetate in the cytoplasm. acetaldehyde dehydrogenase, encoded by HFD1.
- NAD + H2O + acetaldehyde -> H+ + NADH + acetate in the cytoplasm. acetaldehyde dehydrogenase, encoded by ALD2.
- NAD + H2O + acetaldehyde -> H+ + NADH + acetate in the cytoplasm. acetaldehyde dehydrogenase, encoded by ALD5.
- NAD + H2O + acetaldehyde -> H+ + NADH + acetate in the cytoplasm. acetaldehyde dehydrogenase, encoded by ALD4.
- 2 H+ + H2O + acetaldehyde + FMN + Nitrite -> oxygen + FMNH2 + Ethylnitronate in the cytoplasm. ethylnitronate:oxygen 2-oxidoreductase (nitrite-forming), encoded by YJR149W.
- oxygen + FMNH2 + 2-hydroxyethane-1-sulfonate -> H+ + H2O + FMN + sulphite + glycolaldehyde in the cytoplasm. FMNH2-dependent alkanesulfonate monooxygenase, no gene assigned.
- FMN + succinate -> fumarate + FMNH2 in the cytoplasm. fumarate reductase (FMN), encoded by FRD1.
- H2O + FMN -> phosphate + riboflavin in the cytoplasm. riboflavin-5-phosphate phosphohydrolase, encoded by DIA3.
- phosphate + riboflavin -> H2O + FMN in the cytoplasm. riboflavin-5-phosphate phosphohydrolase, encoded by DIA3. Closed in the default model.
- 5 H+ + 3 NADPH + sulphite -> 3 H2O + 3 NADP(+) + hydrogen sulfide in the cytoplasm. sulfite reductase (NADPH2), encoded by MET10 and MET5.
- 2 oxygen + hydrogen sulfide -> H+ + sulphate in the cytoplasm. Hydrogen sulfide oxidation, no gene assigned.
- H+ + ATP + sulphate -> diphosphate + 5'-adenylyl sulfate in the cytoplasm. sulfate adenylyltransferase, encoded by MET3.
- ATP + 5'-adenylyl sulfate -> H+ + ADP + 3'-phospho-5'-adenylyl sulfate in the cytoplasm. adenylyl-sulfate kinase, encoded by MET14.
- 3'-phospho-5'-adenylyl sulfate + TRX1 -> 2 H+ + adenosine 3',5'-bismonophosphate + TRX1 disulphide + sulphite in the cytoplasm. phosphoadenylyl-sulfate reductase (thioredoxin), encoded by TRX2 and MET16.
- H2O + adenosine 3',5'-bismonophosphate -> phosphate + AMP in the cytoplasm. 3',5'-bisphosphate nucleotidase, encoded by MET22.
- H+ + NADPH + TRX1 disulphide -> NADP(+) + TRX1 in the cytoplasm. thioredoxin reductase (NADPH), encoded by TRR1.
- NADP(+) + (R)-2,3-dihydroxy-3-methylbutanoate <-> H+ + NADPH + 3-hydroxy-3-methyl-2-oxobutanoate in the cytoplasm. (R)-2,3-Dihydroxy-3-methylbutanoate:NADP+ oxidoreductase (isomerizing), no gene assigned.
- NADP(+) + (R)-2,3-dihydroxy-3-methylbutanoate <-> H+ + NADPH + (2S)-2-acetolactate in the cytoplasm. (R)-2,3-dihydroxy-3-methylbutanoate:NADP+ oxidoreductase (isomerizing), no gene assigned.
- 3'-phospho-5'-adenylyl sulfate + TRX1 -> 2 H+ + adenosine 3',5'-bismonophosphate + TRX1 disulphide + sulphite in the cytoplasm. phosphoadenylyl-sulfate reductase (thioredoxin), encoded by TRX1 and MET16.
- ATP + TRX1 -> H2O + dATP + TRX1 disulphide in the cytoplasm. ribonucleoside-triphosphate reductase (ATP), encoded by TRX2.
- CTP + TRX1 -> H2O + dCTP + TRX1 disulphide in the cytoplasm. ribonucleoside-triphosphate reductase (CTP), encoded by TRX2.
- H+ + H2O + dCTP -> ammonium + dUTP in the cytoplasm. dCTP deaminase, encoded by DCD1.
- H2O + dUTP -> H+ + diphosphate + dUMP in the cytoplasm. dUTP diphosphatase, encoded by HAM1.
- ammonium + dUMP -> H+ + H2O + dCMP in the cytoplasm. dCMP deaminase, encoded by DCD1.
- H+ + H2O + dCMP -> ammonium + dUMP in the cytoplasm. dCMP deaminase, encoded by DCD1.
- 5,10-methylenetetrahydrofolate + dUMP -> dihydrofolic acid + dTMP in the cytoplasm. thymidylate synthase, encoded by CDC21.
- ATP + dTMP -> ADP + dTDP in the cytoplasm. dTMP kinase, encoded by CDC8.
- ATP + dTDP -> ADP + dTTP in the cytoplasm. nucleoside diphosphate kinase, encoded by YNK1.
- H2O + dTTP -> H+ + diphosphate + dTMP in the cytoplasm. dTTP diphosphohydrolase, encoded by HAM1.
- H2O + dTMP -> phosphate + thymidine in the cytoplasm. 5'-nucleotidase (dTMP), no gene assigned.
- ATP + thymidine -> H+ + ADP + dTMP in the cytoplasm. thymidine kinase (ATP:thymidine), no gene assigned.
- ATP + dUMP -> ADP + dUDP in the cytoplasm. uridylate kinase (dUMP), encoded by URA6.
- ATP + dUDP -> ADP + dUTP in the cytoplasm. nucleoside diphosphate kinase, encoded by YNK1.
- H2O + dUTP -> H+ + diphosphate + dUMP in the cytoplasm. dUTP diphosphatase, encoded by DUT1.
- H2O + dUMP -> phosphate + 2'-deoxyuridine in the cytoplasm. 5'-nucleotidase (dUMP), no gene assigned.
- ATP + 2'-deoxyuridine -> H+ + ADP + dUMP in the cytoplasm. deoxyuridine kinase (ATP:deoxyuridine), no gene assigned.
- ADP + dUTP -> ATP + dUDP in the cytoplasm. nucleoside diphosphate kinase, encoded by YNK1.
- H2O + dCMP -> phosphate + deoxycytidine in the cytoplasm. 5'-nucleotidase (dCMP), no gene assigned.
- H+ + H2O + deoxycytidine -> ammonium + 2'-deoxyuridine in the cytoplasm. deoxycytidine deaminase, encoded by CDD1.
- ATP + dCMP <-> ADP + dCDP in the cytoplasm. cytidylate kinase (dCMP), no gene assigned.
- ATP + dCDP -> ADP + dCTP in the cytoplasm. nucleoside diphosphate kinase, encoded by YNK1.
- GTP + TRX1 -> H2O + TRX1 disulphide + dGTP in the cytoplasm. ribonucleoside-triphosphate reductase (GTP), encoded by TRX2.
- H2O + dGTP -> H+ + phosphate + dGDP in the cytoplasm. nucleoside-triphosphatase (dGTP), no gene assigned.
- ADP + dGDP -> ATP + dGMP in the cytoplasm. deoxyguanylate kinase (dGMP:ATP), encoded by GUK1.
- ATP + dGMP -> ADP + dGDP in the cytoplasm. deoxyguanylate kinase (dGMP:ATP), encoded by GUK1.
- ATP + dGDP -> ADP + dGTP in the cytoplasm. nucleoside diphosphate kinase, encoded by YNK1.
- H2O + dGTP -> H+ + diphosphate + dGMP in the cytoplasm. 2'-Deoxyguanosine 5'-triphosphate diphosphohydrolase, encoded by HAM1.
- H2O + dGMP -> phosphate + 2'-deoxyguanosine in the cytoplasm. 5'-nucleotidase (dGMP), no gene assigned.
- H2O + dGDP -> H+ + phosphate + dGMP in the cytoplasm. nucleoside-diphosphatase (dGDP), no gene assigned.
- UTP + TRX1 -> H2O + dUTP + TRX1 disulphide in the cytoplasm. ribonucleoside-triphosphate reductase (UTP), encoded by TRX2.
- ADP + TRX1 -> H2O + dADP + TRX1 disulphide in the cytoplasm. ribonucleotide reductase, encoded by RNR1.
- ADP + TRX1 -> H2O + dADP + TRX1 disulphide in the cytoplasm. ribonucleotide reductase, encoded by RNR4.
- ADP + TRX1 -> H2O + dADP + TRX1 disulphide in the cytoplasm. ribonucleotide reductase, encoded by RNR3.
- ADP + TRX1 -> H2O + dADP + TRX1 disulphide in the cytoplasm. ribonucleotide reductase, encoded by RNR2.
- CDP + TRX1 -> H2O + TRX1 disulphide + dCDP in the cytoplasm. ribonucleotide reductase, encoded by RNR1.
- CDP + TRX1 -> H2O + TRX1 disulphide + dCDP in the cytoplasm. ribonucleotide reductase, encoded by RNR4.
- CDP + TRX1 -> H2O + TRX1 disulphide + dCDP in the cytoplasm. ribonucleotide reductase, encoded by RNR3.
- CDP + TRX1 -> H2O + TRX1 disulphide + dCDP in the cytoplasm. ribonucleotide reductase, encoded by RNR2.
- GDP + TRX1 -> H2O + dGDP + TRX1 disulphide in the cytoplasm. ribonucleotide reductase, encoded by RNR1.
- GDP + TRX1 -> H2O + dGDP + TRX1 disulphide in the cytoplasm. ribonucleotide reductase, encoded by RNR4.
- GDP + TRX1 -> H2O + dGDP + TRX1 disulphide in the cytoplasm. ribonucleotide reductase, encoded by RNR3.
- GDP + TRX1 -> H2O + dGDP + TRX1 disulphide in the cytoplasm. ribonucleotide reductase, encoded by RNR2.
- TRX1 + L-methionine (S)-S-oxide -> H2O + L-methionine + TRX1 disulphide in the cytoplasm. L-methionine:thioredoxin-disulfide S-oxidoreductase, encoded by MXR1.
- TRX1 + L-Methionine S-oxide -> H2O + L-methionine + TRX1 disulphide in the cytoplasm. L-methionine:oxidized-thioredoxin S-oxidoreductase, encoded by YKL069W.
- H+ + ADP + sulphate -> phosphate + 5'-adenylyl sulfate in the cytoplasm. sulfate adenylyltransferase (ADP), encoded by APA1.
- 3.04e-05 iron(2+) + 0.02 sulphate + 0.00363 potassium + 0.00397 sodium + 0.00129 chloride + 0.00273 Mn(2+) + 0.000748 Zn(2+) + 0.000217 Ca(2+) + 0.00124254 Mg(2+) + 0.000659 Cu2(+) -> ion in the cytoplasm. ion pseudoreaction, no gene assigned.
- hydrogen sulfide + O-succinyl-L-homoserine -> L-homocysteine + succinate in the cytoplasm. O4-succinyl-L-homoserine:hydrogen sulfide S-(3-amino-3-carboxypropyl)transferase; O-succinyl-L-homoserine succinate-lyase (adding hydrogen sulfide), encoded by STR2.
- L-homocysteine + succinate -> hydrogen sulfide + O-succinyl-L-homoserine in the cytoplasm. O4-succinyl-L-homoserine:hydrogen sulfide S-(3-amino-3-carboxypropyl)transferase; O-succinyl-L-homoserine succinate-lyase (adding hydrogen sulfide), encoded by HSU1.
- hydrogen sulfide + O-succinyl-L-homoserine -> L-homocysteine + succinate in the cytoplasm. O4-succinyl-L-homoserine:hydrogen sulfide S-(3-amino-3-carboxypropyl)transferase; O-succinyl-L-homoserine succinate-lyase (adding hydrogen sulfide), encoded by HSU1.
- L-homocysteine + succinate -> hydrogen sulfide + O-succinyl-L-homoserine in the cytoplasm. O4-succinyl-L-homoserine:hydrogen sulfide S-(3-amino-3-carboxypropyl)transferase; O-succinyl-L-homoserine succinate-lyase (adding hydrogen sulfide), encoded by YML082W.
- hydrogen sulfide + O-succinyl-L-homoserine -> L-homocysteine + succinate in the cytoplasm. O4-succinyl-L-homoserine:hydrogen sulfide S-(3-amino-3-carboxypropyl)transferase; O-succinyl-L-homoserine succinate-lyase (adding hydrogen sulfide), encoded by YML082W.
- H+ + ammonium + 2-oxobutanoate + succinate -> H2O + O-succinyl-L-homoserine in the cytoplasm. O-Succinyl-L-homoserine succinate-lyase (deaminating; 2-oxobutanoate-forming), encoded by YML082W.
- H2O + O-succinyl-L-homoserine -> H+ + ammonium + 2-oxobutanoate + succinate in the cytoplasm. O-Succinyl-L-homoserine succinate-lyase (deaminating; 2-oxobutanoate-forming), encoded by HSU1.
- L-glutamate + 2-oxobutanoate <-> 2-oxoglutarate + 2-aminobutanoate in the cytoplasm. 2-aminobutanoate:2-oxoglutarate aminotransferase, no gene assigned.
- 2-oxoglutarate + erythro-4-hydroxy-L-glutamic acid -> L-glutamate + 4-hydroxy-2-oxoglutarate in the cytoplasm. L-erythro-4-hydroxyglutamate:2-oxoglutarate aminotransferase, encoded by AAT2.
- L-glutamate + ATP -> ADP + L-gamma-glutamyl phosphate in the cytoplasm. glutamate 5-kinase, encoded by PRO1.
- H+ + NADPH + L-gamma-glutamyl phosphate -> phosphate + NADP(+) + L-glutamic 5-semialdehyde in the cytoplasm. glutamate-5-semialdehyde dehydrogenase, encoded by PRO2.
- L-glutamic 5-semialdehyde <-> H+ + H2O + 1-pyrroline-5-carboxylate in the cytoplasm. L-glutamate 5-semialdehyde dehydratase, no gene assigned.
- 2 H+ + NADPH + 1-pyrroline-5-carboxylate -> NADP(+) + L-proline in the cytoplasm. pyrroline-5-carboxylate reductase, encoded by PRO3.
- ATP + L-proline + tRNA(Pro) -> H+ + AMP + diphosphate + Pro-tRNA(Pro) in the cytoplasm. prolyl-tRNA synthetase, encoded by YHR020W.
- 2074 H2O + 1037 ATP + 1037 GTP + 26 Ala-tRNA(Ala) + 18 Arg-tRNA(Arg) + 23 Asn-tRNA(Asn) + 25 Asp-tRNA(Asp) + 4 Cys-tRNA(Cys) + 12 Gln-tRNA(Gln) + 32 Glu-tRNA(Glu) + 29 Gly-tRNA(Gly) + 9 His-tRNA(His) + 44 Ile-tRNA(Ile) + 51 Leu-tRNA(Leu) + 20 Lys-tRNA(Lys) + 20 Met-tRNA(Met) + 40 Phe-tRNA(Phe) + 16 Pro-tRNA(Pro) + 48 Ser-tRNA(Ser) + 36 Thr-tRNA(Thr) + 8 Trp-tRNA(Trp) + 15 Tyr-tRNA(Tyr) + 42 Val-tRNA(Val) -> 2074 H+ + 2074 phosphate + 1037 ADP + 1037 GDP + 26 tRNA(Ala) + 18 tRNA(Arg) + 23 tRNA(Asn) + 25 tRNA(Asp) + 4 tRNA(Cys) + 12 tRNA(Gln) + 32 tRNA(Glu) + 29 tRNA(Gly) + 9 tRNA(His) + 44 tRNA(Ile) + 51 tRNA(Leu) + 20 tRNA(Lys) + 20 tRNA(Met) + 40 tRNA(Phe) + 16 tRNA(Pro) + 48 tRNA(Ser) + 36 tRNA(Thr) + 8 tRNA(Trp) + 15 tRNA(Tyr) + 42 tRNA(Val) + YAL022C_peptide in the cytoplasm. r_YAL022C_peptide_translation, no gene assigned.
- YAL022C_peptide -> YAL022C_translocate_1 in the cytoplasm. YAL022C_Post_translation_PSTA_sec_RAC_complex, no gene assigned.
- H2O + ATP + YAL022C_translocate_1 -> H+ + phosphate + ADP + YAL022C_translocate_2 in the cytoplasm. YAL022C_Post_translation_PSTA_sec_Ssa1_Ydj1_Snl1_complex, no gene assigned.
- YAL022C_translocate_2 -> YAL022C_translocate_3 in the cytoplasm. YAL022C_Post_translation_PSTA_sec_SEC61SEC63C_complex, no gene assigned.
- ATP + L-glycine + tRNA(Gly) -> AMP + diphosphate + Gly-tRNA(Gly) in the cytoplasm. glycyl-tRNA synthetase, encoded by GRS2.
- 3042 H2O + 1521 ATP + 1521 GTP + 45 Ala-tRNA(Ala) + 33 Arg-tRNA(Arg) + 37 Asn-tRNA(Asn) + 36 Asp-tRNA(Asp) + 11 Cys-tRNA(Cys) + 22 Gln-tRNA(Gln) + 30 Glu-tRNA(Glu) + 50 Gly-tRNA(Gly) + 21 His-tRNA(His) + 39 Ile-tRNA(Ile) + 79 Leu-tRNA(Leu) + 34 Lys-tRNA(Lys) + 25 Met-tRNA(Met) + 51 Phe-tRNA(Phe) + 35 Pro-tRNA(Pro) + 67 Ser-tRNA(Ser) + 37 Thr-tRNA(Thr) + 27 Trp-tRNA(Trp) + 34 Tyr-tRNA(Tyr) + 47 Val-tRNA(Val) -> 3042 H+ + 3042 phosphate + 1521 ADP + 1521 GDP + 45 tRNA(Ala) + 33 tRNA(Arg) + 37 tRNA(Asn) + 36 tRNA(Asp) + 11 tRNA(Cys) + 22 tRNA(Gln) + 30 tRNA(Glu) + 50 tRNA(Gly) + 21 tRNA(His) + 39 tRNA(Ile) + 79 tRNA(Leu) + 34 tRNA(Lys) + 25 tRNA(Met) + 51 tRNA(Phe) + 35 tRNA(Pro) + 67 tRNA(Ser) + 37 tRNA(Thr) + 27 tRNA(Trp) + 34 tRNA(Tyr) + 47 tRNA(Val) + YAL023C_peptide in the cytoplasm. r_YAL023C_peptide_translation, no gene assigned.
- YAL023C_peptide -> YAL023C_translocate_1 in the cytoplasm. YAL023C_Post_translation_PSTA_sec_RAC_complex, no gene assigned.
- H2O + ATP + YAL023C_translocate_1 -> H+ + phosphate + ADP + YAL023C_translocate_2 in the cytoplasm. YAL023C_Post_translation_PSTA_sec_Ssa1_Ydj1_Snl1_complex, no gene assigned.
- YAL023C_translocate_2 -> YAL023C_translocate_3 in the cytoplasm. YAL023C_Post_translation_PSTA_sec_SEC61SEC63C_complex, no gene assigned.
- ATP + L-histidine + tRNA(His) -> AMP + diphosphate + His-tRNA(His) in the cytoplasm. histidyl-tRNA synthetase, encoded by HTS1.
- 5426 H2O + 2713 ATP + 2713 GTP + 87 Ala-tRNA(Ala) + 58 Arg-tRNA(Arg) + 82 Asn-tRNA(Asn) + 85 Asp-tRNA(Asp) + 13 Cys-tRNA(Cys) + 47 Gln-tRNA(Gln) + 89 Glu-tRNA(Glu) + 76 Gly-tRNA(Gly) + 27 His-tRNA(His) + 109 Ile-tRNA(Ile) + 126 Leu-tRNA(Leu) + 78 Lys-tRNA(Lys) + 29 Met-tRNA(Met) + 79 Phe-tRNA(Phe) + 45 Pro-tRNA(Pro) + 97 Ser-tRNA(Ser) + 84 Thr-tRNA(Thr) + 18 Trp-tRNA(Trp) + 52 Tyr-tRNA(Tyr) + 75 Val-tRNA(Val) -> 5426 H+ + 5426 phosphate + 2713 ADP + 2713 GDP + 87 tRNA(Ala) + 58 tRNA(Arg) + 82 tRNA(Asn) + 85 tRNA(Asp) + 13 tRNA(Cys) + 47 tRNA(Gln) + 89 tRNA(Glu) + 76 tRNA(Gly) + 27 tRNA(His) + 109 tRNA(Ile) + 126 tRNA(Leu) + 78 tRNA(Lys) + 29 tRNA(Met) + 79 tRNA(Phe) + 45 tRNA(Pro) + 97 tRNA(Ser) + 84 tRNA(Thr) + 18 tRNA(Trp) + 52 tRNA(Tyr) + 75 tRNA(Val) + YAL026C_peptide in the cytoplasm. r_YAL026C_peptide_translation, no gene assigned.
- YAL026C_peptide -> YAL026C_translocate_1 in the cytoplasm. YAL026C_Post_translation_PSTA_sec_RAC_complex, no gene assigned.
- H2O + ATP + YAL026C_translocate_1 -> H+ + phosphate + ADP + YAL026C_translocate_2 in the cytoplasm. YAL026C_Post_translation_PSTA_sec_Ssa1_Ydj1_Snl1_complex, no gene assigned.
- YAL026C_translocate_2 -> YAL026C_translocate_3 in the cytoplasm. YAL026C_Post_translation_PSTA_sec_SEC61SEC63C_complex, no gene assigned.
- ATP + L-isoleucine + tRNA(Ile) -> AMP + diphosphate + Ile-tRNA(Ile) in the cytoplasm. isoleucyl-tRNA synthetase, encoded by ILS1.
- 4014 H2O + 2007 ATP + 2007 GTP + 84 Ala-tRNA(Ala) + 44 Arg-tRNA(Arg) + 33 Asn-tRNA(Asn) + 61 Asp-tRNA(Asp) + 7 Cys-tRNA(Cys) + 50 Gln-tRNA(Gln) + 123 Glu-tRNA(Glu) + 54 Gly-tRNA(Gly) + 12 His-tRNA(His) + 48 Ile-tRNA(Ile) + 92 Leu-tRNA(Leu) + 122 Lys-tRNA(Lys) + 18 Met-tRNA(Met) + 20 Phe-tRNA(Phe) + 36 Pro-tRNA(Pro) + 63 Ser-tRNA(Ser) + 47 Thr-tRNA(Thr) + 6 Trp-tRNA(Trp) + 18 Tyr-tRNA(Tyr) + 65 Val-tRNA(Val) -> 4014 H+ + 4014 phosphate + 2007 ADP + 2007 GDP + 84 tRNA(Ala) + 44 tRNA(Arg) + 33 tRNA(Asn) + 61 tRNA(Asp) + 7 tRNA(Cys) + 50 tRNA(Gln) + 123 tRNA(Glu) + 54 tRNA(Gly) + 12 tRNA(His) + 48 tRNA(Ile) + 92 tRNA(Leu) + 122 tRNA(Lys) + 18 tRNA(Met) + 20 tRNA(Phe) + 36 tRNA(Pro) + 63 tRNA(Ser) + 47 tRNA(Thr) + 6 tRNA(Trp) + 18 tRNA(Tyr) + 65 tRNA(Val) + YAL035W_peptide in the cytoplasm. r_YAL035W_peptide_translation, no gene assigned.
- YAL035W_peptide -> YAL035W_folding in the cytoplasm. YAL035W folding into c, no gene assigned.
- YAL035W_folding -> r_0804_1_complex in the cytoplasm. r_0804_1_complex_formation, no gene assigned.
- YAL035W_folding -> YAL035W_misfolding in the cytoplasm. YAL035W Misfolding, no gene assigned.
- YAL035W_misfolding -> YAL035W_subunit in the cytoplasm. YAL035W Misfolding, no gene assigned.
- 1302 H2O + 1302 ATP + YAL035W_subunit -> 1302 H+ + 1302 phosphate + 123 L-glutamate + 18 L-methionine + 84 L-alanine + 50 L-glutamine + 1302 ADP + 61 L-aspartate + 54 L-glycine + 44 L-arginine + 33 L-asparagine + 63 L-serine + 7 L-cysteine + 12 L-histidine + 48 L-isoleucine + 36 L-proline + 47 L-threonine + 6 L-tryptophan + 18 L-tyrosine + 92 L-leucine + 122 L-lysine + 20 L-phenylalanine + 65 L-valine in the cytoplasm. r_YAL035W_subunit_degradation, no gene assigned.
- L-alanine + kynurenic acid -> pyruvate + L-kynurenine in the cytoplasm. kynurenine aminotransferase, encoded by BNA3.
- H2O + L-kynurenine -> H+ + L-alanine + anthranilate in the cytoplasm. kynureninase, encoded by BNA5.
- L-alanine + keto-phenylpyruvate -> pyruvate + L-phenylalanine in the cytoplasm. phenylalanine transaminase, encoded by ARO9.
- 2-oxoglutarate + L-phenylalanine -> L-glutamate + keto-phenylpyruvate in the cytoplasm. phenylalanine transaminase, encoded by ARO8.
- L-glutamate + keto-phenylpyruvate -> 2-oxoglutarate + L-phenylalanine in the cytoplasm. phenylalanine transaminase, encoded by ARO8.
- 2-oxoglutarate + L-leucine -> L-glutamate + 4-methyl-2-oxopentanoate in the cytoplasm. leucine transaminase, encoded by BAT2.
- H+ + 4-methyl-2-oxopentanoate -> carbon dioxide + 3-methylbutanal in the cytoplasm. 4-methyl-2-oxopentanoate decarboxylase, encoded by THI3.
- H+ + NADH + 3-methylbutanal -> NAD + isoamylol in the cytoplasm. aldehyde dehydrogenase (isoamyl alcohol, NAD), encoded by ADH5.
- H+ + NADH + 3-methylbutanal -> NAD + isoamylol in the cytoplasm. aldehyde dehydrogenase (isoamyl alcohol, NAD), encoded by SFA1.
- H+ + NADH + 3-methylbutanal -> NAD + isoamylol in the cytoplasm. aldehyde dehydrogenase (isoamyl alcohol, NAD), encoded by ADH1.
- H+ + NADPH + 3-methylbutanal -> NADP(+) + isoamylol in the cytoplasm. aldehyde dehydrogenase (isoamyl alcohol, NADP), encoded by ADH7.
- H+ + NADPH + 3-methylbutanal -> NADP(+) + isoamylol in the cytoplasm. aldehyde dehydrogenase (isoamyl alcohol, NADP), encoded by ADH6.
- L-glutamate + 4-methyl-2-oxopentanoate -> 2-oxoglutarate + L-leucine in the cytoplasm. leucine transaminase, encoded by BAT2.
- 2-oxoglutarate + ornithine -> L-glutamate + L-glutamic 5-semialdehyde in the cytoplasm. ornithine transaminase, encoded by CAR2.
- H+ + L-glutamate -> carbon dioxide + gamma-aminobutyrate in the cytoplasm. glutamate decarboxylase, encoded by GAD1.
- NAD + H2O + L-glutamate -> H+ + NADH + ammonium + 2-oxoglutarate in the cytoplasm. glutamate dehydrogenase (NAD), encoded by GDH2.
- 2-oxoglutarate + oxygen + taurine -> H+ + carbon dioxide + succinate + sulphite + aminoacetaldehyde in the cytoplasm. taurine dioxygenase, encoded by JLP1.
- 2-oxoglutarate + L-tryptophan -> L-glutamate + indole-3-pyruvate in the cytoplasm. tryptophan transaminase, encoded by ARO8.
- H+ + indole-3-pyruvate -> carbon dioxide + indol-3-ylacetaldehyde in the cytoplasm. indole-3-pyruvate decarboxylase, encoded by PDC6.